Nitrogen metabolism in Carnobacterium maltaromaticum
Subsystem of Carnobacterium_maltaromaticum_S39_bc39__testmultiplegenomes.RAST.fbamodel (TheMEMOLab/SalmonMicrobialGenomeAtlas_SMGA), a genome-scale metabolic model of Carnobacterium maltaromaticum. It holds 3 reactions and 4 genes.
The model file names no subsystems; reactions are grouped by the subsystem or pathway that their identifiers have in BiGG, VMH, KEGG or MetaCyc, so a group may be only a fragment of its pathway.

1. carbonate hydro lyase carbon dioxide forming, EC 4.2.1.1
   H+ + H2CO3 ⇌ H2O + CO2  (cytosol_0)
   Genes: Carnobacterium_maltaromaticum_S39_bc39__testmultiplegenomes.RAST.CDS.4508 or Carnobacterium_maltaromaticum_S39_bc39__testmultiplegenomes.RAST.CDS.2463 or Carnobacterium_maltaromaticum_S39_bc39__testmultiplegenomes.RAST.CDS.2464 or Carnobacterium_maltaromaticum_S39_bc39__testmultiplegenomes.RAST.CDS.4507

2. carbamate hydro-lyase, EC 3.5.1.110, 4.2.1.104
   2 H+ + Carbamate → CO2 + NH3  (cytosol_0)
   Genes: unknown gene

3. Ammonia:ferredoxin oxidoreductase, EC 1.7.7.1
   2 H2O + NH3 + 6 Oxidizedferredoxin → Nitrite + 6 Reducedferredoxin + 8 H+  (cytosol_0)
   Genes: unknown gene